Lactobacillus koreensis strain 26-25 (Tjmoutinho/Lactobacillus), a genome-scale metabolic model of Levilactobacillus koreensis: subsystems with one or two reactions
The model file names no subsystems; reactions are grouped by the subsystem or pathway that their identifiers have in BiGG, VMH, KEGG or MetaCyc, so a group may be only a fragment of its pathway.

1. Isochorismate pyruvate-hydrolase, EC 3.3.2.1
   H2O + Isochorismate → Pyruvate + 2,3-Dihydroxy-2,3-dihydrobenzoate  (cytosol)
   Genes: 637971_._3_._peg_._2632
Subsystem: Biosynthesis of siderophore group nonribosomal peptides

1. trans-2-Methyl-5-isopropylhexa-2,5-dienal dehydrogenase, EC 1.2.1.-
   H2O + NAD + trans-2-Methyl-5-isopropylhexa-2,5-dienal ⇌ NADH + 2 H+ + trans-2-Methyl-5-isopropylhexa-2,5-dienoic acid  (cytosol)
   Genes: 637971_._3_._peg_._54
2. cis-2-Methyl-5-isopropylhexa-2,5-dienal dehydrogenase, EC 1.2.1.-
   H2O + NAD + cis-2-Methyl-5-isopropylhexa-2,5-dienal ⇌ NADH + 2 H+ + cis-2-Methyl-5-isopropylhexa-2,5-dienoic acid  (cytosol)
   Genes: 637971_._3_._peg_._54
Subsystem: Limonene and pinene degradation

1. S-ribosylhomocysteine lyase, EC 4.4.1.21
   S-Ribosylhomocysteine → Homocysteine + 4-5-dihydroxy-2-3-pentanedione  (cytosol)
   Genes: 637971_._3_._peg_._1629
Subsystem: S-adenosyl-L-methionine cycle I

1. D-arabino-hex-3-ulose-6-phosphate isomerase, EC 5.3.1.27
   D-arabino-6-Phospho-hex-3-ulose ⇌ D-fructose-6-phosphate  (cytosol)
   Genes: 637971_._3_._peg_._1422
2. ATP:D-fructose-6-phosphate 1-phosphotransferase, EC 2.7.1.11
   ATP + D-fructose-6-phosphate ⇌ ADP + H+ + D-fructose-1,6-bisphosphate  (cytosol)
   Genes: 637971_._3_._peg_._2053 or 637971_._3_._peg_._2276
Subsystem: Methane metabolism

1. D-arabinose-5-phosphate aldose-ketose-isomerase, EC 5.3.1.13
   D-Arabinose5-phosphate ⇌ D-Ribulose5-phosphate  (cytosol)
   Genes: 637971_._3_._peg_._1611
Subsystem: superpathway of (Kdo)2-lipid A biosynthesis

1. diphosphate phosphohydrolase, EC 3.6.1.1
   H2O + PPi → 2 Phosphate + H+  (cytosol)
   Genes: 637971_._3_._peg_._2601
Subsystem: (aminomethyl)phosphonate degradation

1. N-Acetyl-beta-alanine amidohydrolase, EC 3.5.1.21
   H2O + N-Acetyl-beta-alanine ⇌ Acetate + beta-Alanine  (cytosol)
   Genes: 637971_._3_._peg_._414
2. 3-aminopropanal:NAD+ oxidoreductase, EC 1.2.1.-, 1.2.1.19, 1.2.1.3
   NADH + 2 H+ + beta-Alanine ⇌ H2O + NAD + 3-Aminopropanal  (cytosol)
   Genes: 637971_._3_._peg_._1017
Subsystem: beta-Alanine metabolism

1. CTP:ethanolamine-phosphate cytidylyltransferase, EC 2.7.7.14
   CTP + Ciliatine ⇌ PPi + H+ + CMPciliatine  (cytosol)
   Genes: 637971_._3_._peg_._12
Subsystem: Phosphonate and phosphinate metabolism

1. 2-deoxy-D-gluconate 3-dehydrogenase, EC 1.1.1.125
   NAD + 2-Deoxy-D-gluconate ⇌ NADH + H+ + 3-Dehydro-2-deoxy-D-gluconate  (cytosol)
   Genes: 637971_._3_._peg_._1612 or 637971_._3_._peg_._910
Subsystem: 2-deoxy-D-glucose 6-phosphate degradation

1. 1D-myo-Inositol 1-phosphate phosphohydrolase, EC 3.1.3.25
   H2O + Inositol 1-phosphate → Phosphate + L-Inositol  (cytosol)
   Genes: 637971_._3_._peg_._2402
2. 1D-myo-Inositol 4-phosphate phosphohydrolase, EC 3.1.3.25
   H2O + Inositol 4-phosphate → Phosphate + L-Inositol  (cytosol)
   Genes: 637971_._3_._peg_._2402
Subsystem: Inositol phosphate metabolism

1. N-(D-1-carboxyethyl)-beta-alanine:NAD+ oxidoreductase (beta-alanine-forming), EC 1.5.1.26
   H2O + NAD + beta-Alanopine ⇌ NADH + Pyruvate + H+ + beta-Alanine  (cytosol)
   Genes: 637971_._3_._peg_._2583
Subsystem: pyruvate fermentation to opines

1. acetaldehyde:NAD+ oxidoreductase (CoA-acetylating), EC 1.2.1.10
   NAD + CoA + Acetaldehyde ⇌ NADH + Acetyl-CoA + H+  (cytosol)
   Genes: 637971_._3_._peg_._1316
2. (S)-3-hydroxyacyl-CoA:NAD+ oxidoreductase, EC 1.1.1.157, 1.1.1.35
   NAD + 4 H+ + (3S)-3-Hydroxyadipyl-CoA ⇌ NADH + 3-Oxoadipyl-CoA  (cytosol)
   Genes: (637971_._3_._peg_._1405 or 637971_._3_._peg_._363) or (637971_._3_._peg_._1405 or 637971_._3_._peg_._363)
Subsystem: Phenylalanine metabolism

1. L-Citrulline N5-carbamoyldihydrolase, EC 3.5.1.20
   H2O + 2 H+ + Citrulline ⇌ CO2 + NH3 + Ornithine  (cytosol)
   Genes: 637971_._3_._peg_._1395 or 637971_._3_._peg_._1752 or 637971_._3_._peg_._1912
Subsystem: L-proline biosynthesis II (from arginine)

1. UDP-N-acetyl-D-mannosamine:N-acetyl-beta-D-glucosaminyldiphosphoundecaprenol beta-1,4-N-acetylmannosaminyltransferase, EC 2.4.1.187
   UDP-N-acetyl-D-mannosamine + Undecaprenyl diphospho N-acetyl-glucosamine ⇌ UDP + N-Acetyl-beta-D-mannosaminyl-1,4-N-acetyl-D- glucosaminyldiphosphoundecaprenol  (cytosol)
   Genes: 637971_._3_._peg_._412
Subsystem: poly(ribitol phosphate) wall teichoic acid biosynthesis I (B. subtilis)

1. rxn07312, EC 2.1.1.41
   S-Adenosyl-L-methionine + Cycloartenol ⇌ S-Adenosyl-homocysteine + H+ + 24-Methylenecycloartanol  (cytosol)
   Genes: 637971_._3_._peg_._2582
2. S-Adenosyl-L-methionine:zymosterol C-methyltransferase, EC 2.1.1.41
   S-Adenosyl-L-methionine + Zymosterol ⇌ S-Adenosyl-homocysteine + H+ + Fecosterol  (cytosol)
   Genes: 637971_._3_._peg_._2582
Subsystem: Steroid biosynthesis

1. sucrose:sucrose 1'-beta-D-fructosyltransferase, EC 2.4.1.99
   2 Sucrose ⇌ D-Glucose + 1F-beta-D-Fructosylsucrose  (cytosol)
   Genes: 637971_._3_._peg_._411
Subsystem: fructan biosynthesis

1. glycerol transport in/out via diffusion reversible
   Glycerol [cytosol] ⇌ Glycerol [extracellular]
   Genes: 637971_._3_._peg_._1669 or 637971_._3_._peg_._1864
Subsystem: glycerol degradation I

1. ATP:3'-dephospho-CoA 5-triphosphoribosyltransferase, EC 2.4.2.52, 2.7.8.25
   ATP + Dephospho-CoA ⇌ Adenine + 2'-(5''-triphosphoribosyl)-3'-dephospho-CoA  (cytosol)
   Genes: 637971_._3_._peg_._183
Subsystem: citrate lyase activation

1. rxn03762, EC 2.5.1.66
   L-Arginine + Glyceraldehyde3-phosphate ⇌ Phosphate + H+ + L-N2-(2-Carboxyethyl)arginine  (cytosol)
   Genes: 637971_._3_._peg_._173 or 637971_._3_._peg_._460
Subsystem: Clavulanic acid biosynthesis

1. ATP:riboflavin 5'-phosphotransferase, EC 2.7.1.26
   ATP + Riboflavin ⇌ ADP + FMN + H+  (cytosol)
   Genes: 637971_._3_._peg_._2488 and 637971_._3_._peg_._2488
2. ATP:FMN adenylyltransferase, EC 2.7.7.2
   ATP + FMN → PPi + FAD  (cytosol)
   Genes: 637971_._3_._peg_._2488 and 637971_._3_._peg_._2488
Subsystem: Riboflavin metabolism

1. (S)-3-Hydroxybutanoyl-CoA:NADP+ oxidoreductase, EC 1.1.1.157, 1.1.1.36
   NADP + 3-Hydroxybutanoyl-CoA ⇌ NADPH + 2 H+ + Acetoacetyl-CoA  (cytosol)
   Genes: 637971_._3_._peg_._363
Subsystem: acetyl-CoA fermentation to butanoate II

1. acetyl-CoA:acetoacetyl-CoA C-acetyltransferase (thioester-hydrolysing, carboxymethyl-forming), EC 2.3.3.10, 4.1.3.5
   H2O + Acetyl-CoA + Acetoacetyl-CoA → CoA + H+ + HMG-CoA  (cytosol)
   Genes: 637971_._3_._peg_._2453
Subsystem: Synthesis and degradation of ketone bodies

1. Shikimate:NADP+ 3-oxidoreductase, EC 1.1.1.25, 1.1.1.282
   NADP + Shikimate ⇌ NADPH + H+ + 3-Dehydroshikimate  (cytosol)
   Genes: 637971_._3_._peg_._1804
Subsystem: Phenylalanine, tyrosine and tryptophan biosynthesis

1. Glutathione: 15-HPETE oxidoreductase, EC 1.11.1.9
   2 GSH + 15(S)-HPETE ⇌ H2O + Oxidized glutathione + 15(S)-HETE  (cytosol)
   Genes: 637971_._3_._peg_._618
2. Glutathione: 5-HPETE oxidoreductase, EC 1.11.1.9
   2 GSH + 5(S)-HPETE ⇌ H2O + Oxidized glutathione + 5-HETE  (cytosol)
   Genes: 637971_._3_._peg_._618
Subsystem: Arachidonic acid metabolism

1. rxn07261, EC 2.7.8.1
   CMP + 2 H+ + Plasmenylethanolamine ⇌ CDPethanolamine + 1-Alkenyl-2-acylglycerol  (cytosol)
   Genes: 637971_._3_._peg_._2345
2. CDPethanolamine:1-alkyl-2-acylglycerol ethanolaminephosphotransferase, EC 2.7.8.1
   CDPethanolamine + 1-Alkyl-2-acylglycerol ⇌ CMP + 2 H+ + 1-Alkyl-2-acylglycerophosphoethanolamine  (cytosol)
   Genes: 637971_._3_._peg_._2345
Subsystem: Ether lipid metabolism

1. ATP:lipoate adenylyltransferase, EC 2.7.7.63
   ATP + Lipoate ⇌ PPi + Lipoyl-AMP  (cytosol)
   Genes: 637971_._3_._peg_._1356 or 637971_._3_._peg_._1768 or 637971_._3_._peg_._2115
Subsystem: Lipoic acid metabolism

1. UDP galactose:undecaprenyl-phosphate galactose phosphotransferase, EC 2.7.8.6
   UDP-galactose + Undecaprenylphosphate ⇌ UMP + alpha-D-Galactosyl-diphosphoundecaprenol  (cytosol)
   Genes: 637971_._3_._peg_._2118 or 637971_._3_._peg_._2138
Subsystem: succinoglycan biosynthesis

1. selenophosphate:L-seryl-tRNASec selenium transferase, EC 2.9.1.1
   H+ + Selenophosphate + L-Seryl-tRNA(Sec) ⇌ Phosphate + L-Selenocysteinyl-tRNA(Sec)  (cytosol)
   Genes: 637971_._3_._peg_._1773 or 637971_._3_._peg_._277
Subsystem: Selenocompound metabolism

1. rxn03921, EC 1.2.1.-
   H2O + NAD + 1-Hydroxy-2-naphthaldehyde ⇌ NADH + 2 H+ + 1-Hydroxy-2-naphthoate  (cytosol)
   Genes: 637971_._3_._peg_._54
2. 2-formylbenzoate:NAD+ oxidoreductase, EC 1.2.1.78
   H2O + NAD + o-Formylbenzoic acid ⇌ NADH + 2 H+ + Phthalate  (cytosol)
   Genes: 637971_._3_._peg_._54
Subsystem: Polycyclic aromatic hydrocarbon degradation

1. 6-Amino-2-oxohexanoate cyclation
   2-Oxo-6-aminocaproate → H2O + H+ + delta1-Piperideine-2-carboxylate  (cytosol)
2. N2-(D-1-carboxylethyl)-L-lysine:NADP+ oxidoreductase (L-lysine-forming), EC 1.5.1.16
   H2O + NADP + Lysopine ⇌ NADPH + Pyruvate + L-Lysine + H+  (cytosol)
   Genes: 637971_._3_._peg_._415
Subsystem: Lysine degradation

1. trans-3-Chloro-2-propene-1-ol:NAD+ oxidoreductase, EC 1.1.1.1
   NAD + trans-3-Chloro-2-propene-1-ol ⇌ NADH + H+ + 3-Chloroallyl aldehyde  (cytosol)
   Genes: 637971_._3_._peg_._1 or 637971_._3_._peg_._1018 or 637971_._3_._peg_._1047 or 637971_._3_._peg_._1316 or 637971_._3_._peg_._2844 or 637971_._3_._peg_._642
2. cis-3-Chloro-2-propene-1-ol:NAD+ oxidoreductase, EC 1.1.1.1
   NAD + cis-3-Chloro-2-propene-1-ol ⇌ NADH + H+ + cis-3-Chloroallyl aldehyde  (cytosol)
   Genes: 637971_._3_._peg_._1 or 637971_._3_._peg_._1018 or 637971_._3_._peg_._1047 or 637971_._3_._peg_._1316 or 637971_._3_._peg_._2844 or 637971_._3_._peg_._642
Subsystem: Chloroalkane and chloroalkene degradation

1. S-Adenosyl-L-methionine:5,7,4'-trihydroxyflavone 4'-O-methyltransferase, EC 2.1.1.75
   S-Adenosyl-L-methionine + Apigenin ⇌ S-Adenosyl-homocysteine + H+ + Acacetin  (cytosol)
   Genes: 637971_._3_._peg_._701
Subsystem: Flavone and flavonol biosynthesis

1. Farnesyl diphosphate:Isopentenyl diphosphate farnesyl cistransferase, EC 2.5.1.-
   Isopentenyldiphosphate + Farnesyldiphosphate → PPi + H+ + trans,trans,cis-Geranylgeranyl diphosphate  (cytosol)
   Genes: 637971_._3_._peg_._2474
Subsystem: rubber biosynthesis

1. nitrite:NADP+ oxidoreductase, EC 1.7.1.2, 1.7.1.3
   H2O + NADP + Nitrite ⇌ NADPH + H+ + Nitrate  (cytosol)
   Genes: 637971_._3_._peg_._1451
Subsystem: Nitrogen metabolism

1. dimethylallyl-diphosphate:leachianone-G 2''-dimethylallyltransferase, EC 2.5.1.71
   DMAPP + Leachianone G ⇌ PPi + H+ + Sophoraflavanone G  (cytosol)
   Genes: 637971_._3_._peg_._2814
2. dimethylallyl-diphosphate:naringenin 8-dimethylallyltransferase, EC 2.5.1.70
   DMAPP + Naringenin ⇌ PPi + H+ + Flavaprenin  (cytosol)
   Genes: 637971_._3_._peg_._2171
Subsystem: sophoraflavanone G biosynthesis

1. rxn11040, EC 1.1.1.343, 1.1.1.44
   NAD + 6-Phospho-D-gluconate ⇌ NADH + CO2 + D-Ribulose5-phosphate  (cytosol)
   Genes: 637971_._3_._peg_._1264 or 637971_._3_._peg_._2221
Subsystem: heterolactic fermentation

1. rxn03366, EC 1.2.1.-
   H2O + NADP + 5-(2'-Formylethyl)-4,6-dihydroxypicolinate ⇌ NADPH + 2 H+ + 5-(2'-Carboxyethyl)-4,6-dihydroxypicolinate  (cytosol)
   Genes: 637971_._3_._peg_._54
2. rxn03365, EC 1.2.1.-
   H2O + NAD + 5-(2'-Formylethyl)-4,6-dihydroxypicolinate ⇌ NADH + 2 H+ + 5-(2'-Carboxyethyl)-4,6-dihydroxypicolinate  (cytosol)
   Genes: 637971_._3_._peg_._54
Subsystem: Tryptophan metabolism

1. F(1)-ATPase, EC 3.6.3.14, 7.1.2.2
   ADP [cytosol] + Phosphate [cytosol] + 4 H+ [extracellular] ⇌ H2O [cytosol] + ATP [cytosol] + 3 H+ [cytosol]
   Genes: 637971_._3_._peg_._175 and 637971_._3_._peg_._176 and 637971_._3_._peg_._177 and 637971_._3_._peg_._178 and 637971_._3_._peg_._179
Subsystem: ATP biosynthesis

1. D-fructose-6-phosphate D-erythrose-4-phosphate-lyase (adding phosphate; acetyl-phosphate-forming), EC 4.1.2.22
   Phosphate + D-fructose-6-phosphate → H2O + Acetylphosphate + D-Erythrose4-phosphate  (cytosol)
   Genes: 637971_._3_._peg_._1337 or 637971_._3_._peg_._663
2. D-Fructose 6-phosphate:D-glyceraldehyde-3-phosphate glycolaldehyde transferase, EC 2.2.1.1
   D-fructose-6-phosphate + Glyceraldehyde3-phosphate ⇌ D-Xylulose5-phosphate + D-Erythrose4-phosphate  (cytosol)
   Genes: 637971_._3_._peg_._2384
Subsystem: Carbon fixation in photosynthetic organisms

1. alanine racemase, EC 5.1.1.1
   L-Alanine ⇌ D-Alanine  (cytosol)
   Genes: 637971_._3_._peg_._439 or 637971_._3_._peg_._2295
2. D-AlanineD-Alanine ligase (ADP-forming), EC 6.3.2.4
   ATP + 2 D-Alanine → ADP + Phosphate + H+ + Ala-Ala  (cytosol)
Subsystem: D-Alanine metabolism

1. (S)-malate hydro-lyase (fumarate-forming), EC 4.2.1.2
   L-Malate ⇌ H2O + Fumarate  (cytosol)
   Genes: 637971_._3_._peg_._228
Subsystem: Citrate cycle (TCA cycle)

1. CTP:3-deoxy-D-manno-octulosonate cytidylyltransferase, EC 2.7.7.38
   CTP + KDO → PPi + H+ + CMP-KDO  (cytosol)
   Genes: 637971_._3_._peg_._2475
Subsystem: Lipopolysaccharide biosynthesis

1. D-lactate dehydrogenase, EC 1.1.-.-, 1.1.2.4, 1.1.5.-
   D-Lactate + Ubiquinone-8 → Pyruvate + Ubiquinol-8  (cytosol)
   Genes: 637971_._3_._peg_._148 or 637971_._3_._peg_._2189 or 637971_._3_._peg_._2466
Subsystem: superpathway of methylglyoxal degradation

1. dihydronicotinamide adenine dinucleotide-coenzyme Q reductase, EC 1.6.5.2, 1.6.5.3, 1.6.5.9
   NADH + H+ + Ubiquinone-8 → NAD + Ubiquinol-8  (cytosol)
   Genes: 637971_._3_._peg_._1603
Subsystem: aerobic respiration I (cytochrome c)

1. 2'-hydroxybiphenyl-2-sulfinate sulfohydrolase, EC 3.13.1.3
   H2O + 2'-Hydroxybiphenyl-2-sulfinate ⇌ Sulfite + 2-Biphenylol  (cytosol)
   Genes: 637971_._3_._peg_._1458 or 637971_._3_._peg_._890
Subsystem: dibenzothiophene desulfurization

1. 3-Ketolactose galactohydrolase, EC 3.2.1.23
   H2O + 3-Ketolactose ⇌ beta-D-Glucose + 3-Keto-beta-D-galactose  (cytosol)
   Genes: 637971_._3_._peg_._559 or 637971_._3_._peg_._820
Subsystem: lactose degradation II

1. (3S)-3-Hydroxyacyl-CoA:NAD+ oxidoreductase, EC 1.1.1.35
   NAD + (Hydroxymethylphenyl)succinyl-CoA ⇌ NADH + H+ + Benzoylsuccinyl-CoA  (cytosol)
   Genes: 637971_._3_._peg_._1405 or 637971_._3_._peg_._363
Subsystem: Toluene degradation

1. violaxanthin-neoxanthin isomerase (epoxide-opening), EC 5.3.99.9
   Violaxanthin ⇌ Neoxanthin  (cytosol)
   Genes: 637971_._3_._peg_._390 or 637971_._3_._peg_._696
2. violaxanthin-neoxanthin isomerase (epoxide-opening), EC 5.3.99.9
   9'-cis-Neoxanthin ⇌ 9-cis-Violaxanthin  (cytosol)
   Genes: 637971_._3_._peg_._390 or 637971_._3_._peg_._696
Subsystem: Carotenoid biosynthesis

1. (Z)-phenylacetaldehyde-oxime hydro-lyase, EC 4.99.1.7
   (Z)-Phenylacetaldehyde oxime ⇌ H2O + Benzyl cyanide  (cytosol)
   Genes: 637971_._3_._peg_._439
Subsystem: Cyanoamino acid metabolism

1. geranylgeranyl-diphosphate:isopentenyl-diphosphate transtransferase, EC 2.5.1.81
   Isopentenyldiphosphate + Geranylgeranyl diphosphate → PPi + H+ + pendp  (cytosol)
   Genes: 637971_._3_._peg_._2170
Subsystem: ophiobolin F biosynthesis

1. Trichloroethanol:NAD+ oxidoreductase, EC 1.1.1.1
   NADH + H+ + Chloral hydrate ⇌ H2O + NAD + Trichloroethanol  (cytosol)
   Genes: 637971_._3_._peg_._1 or 637971_._3_._peg_._1018 or 637971_._3_._peg_._1047 or 637971_._3_._peg_._1316 or 637971_._3_._peg_._2844 or 637971_._3_._peg_._642
Subsystem: Metabolism of xenobiotics by cytochrome P450

1. CMP-N-acetylneuraminate:alpha-N-acetylneuraminyl-2,3-beta-D-galactoside alpha-2,8-N-acetylneuraminyltransferase, EC 2.4.99.8
   CMP-N-acetylneuraminate + GM3 ⇌ CMP + H+ + GD3  (cytosol)
   Genes: 637971_._3_._peg_._2795
2. D-Galactosyl-N-acetyl-D-galactosaminyl-(N-acetylneuraminyl)-D- galactosyl-D-glucosylceramide galactohydrolase, EC 3.2.1.23
   H2O + GM1 ⇌ Galactose + GM2  (cytosol)
   Genes: 637971_._3_._peg_._559 or 637971_._3_._peg_._820
Subsystem: Glycosphingolipid biosynthesis - ganglio series

1. rxn04658, EC 1.2.1.-
   NADPH + H+ + N2-Acetyl-L-aminoadipyl-delta-phosphate → NADP + Phosphate + N2-Acetyl-L-aminoadipate semialdehyde  (cytosol)
   Genes: 637971_._3_._peg_._54
Subsystem: L-lysine biosynthesis V

1. 5'-deoxy-5-fluorocytidine aminohydrolase, EC 3.5.4.5
   H2O + H+ + 5'-Deoxy-5-fluorocytidine ⇌ NH3 + Doxifluridine  (cytosol)
   Genes: 637971_._3_._peg_._2798
Subsystem: Drug metabolism - other enzymes

1. methyloxaloacetate carboxy-lyase (2-oxobutanoate-forming), EC 4.1.1.3
   CO2 + 2-Oxobutyrate ⇌ H+ + Methyloxaloacetate  (cytosol)
   Genes: 637971_._3_._peg_._2709
Subsystem: C5-Branched dibasic acid metabolism

1. 4-Hydroxyphenylpyruvate:oxygen oxidoreductase (decarboxylating), EC 1.2.3.13
   O2 + 2 p-hydroxyphenylpyruvate ⇌ 2 CO2 + 2 4-Hydroxyphenylacetate  (cytosol)
   Genes: 637971_._3_._peg_._1593
2. 3,4-Dihydroxyphenylethyleneglycol:NAD+ oxidoreductase, EC 1.1.1.1
   NAD + 3,4-Dihydroxyphenylethyleneglycol ⇌ NADH + H+ + 3,4-Dihydroxymandelaldehyde  (cytosol)
   Genes: 637971_._3_._peg_._1 or 637971_._3_._peg_._1018 or 637971_._3_._peg_._1047 or 637971_._3_._peg_._1316 or 637971_._3_._peg_._2844 or 637971_._3_._peg_._642
Subsystem: Tyrosine metabolism

1. ATP:Sedoheptulose 7-phosphate 1-phosphotransferase, EC 2.7.1.11
   ATP + Sedoheptulose7-phosphate ⇌ ADP + H+ + Sedoheptulose 1,7-bisphosphate  (cytosol)
   Genes: 637971_._3_._peg_._2053 or 637971_._3_._peg_._2276
Subsystem: sedoheptulose bisphosphate bypass

1. D-glucose-6-phosphate:NADP+ 1-oxidoreductase, EC 1.1.1.363, 1.1.1.49
   NADP + D-glucose-6-phosphate ⇌ NADPH + H+ + 6-phospho-D-glucono-1-5-lactone  (cytosol)
   Genes: 637971_._3_._peg_._1267
Subsystem: pentose phosphate pathway (oxidative branch) I

1. 7,8-dihydropteroate:L-glutamate ligase (ADP-forming), EC 6.3.2.12, 6.3.2.17
   ATP + L-Glutamate + Dihydropteroate → ADP + Phosphate + H+ + Dihydrofolate  (cytosol)
   Genes: 637971_._3_._peg_._144 and 637971_._3_._peg_._144
2. Tetrahydrofolate:L-glutamate gamma-ligase (ADP-forming), EC 6.3.2.17
   ATP + L-Glutamate + Tetrahydrofolate → ADP + Phosphate + H+ + THF-L-glutamate  (cytosol)
   Genes: 637971_._3_._peg_._144 and 637971_._3_._peg_._144
Subsystem: Folate biosynthesis

1. D-Arabinonate hydro-lyase, EC 4.2.1.5
   D-Arabinonate ⇌ H2O + 2-Dehydro-3-deoxy-D-xylonate  (cytosol)
   Genes: 637971_._3_._peg_._1518
Subsystem: superpathway of pentose and pentitol degradation

1. 1,4-dihydroxy-2-naphthoate octaprenyltransferase, EC 2.5.1.74
   1-4-Dihydroxy-2-naphthoate + Farnesylfarnesylgeraniol → CO2 + PPi + 2-Demethylmenaquinol 8  (cytosol)
2. S-adenosylmethione:2-demthylmenaquinole methyltransferase (menaquinone 8), EC 2.1.1.163
   S-Adenosyl-L-methionine + 2-Demethylmenaquinol 8 → S-Adenosyl-homocysteine + H+ + Menaquinol 8  (cytosol)
Subsystem: superpathway of chorismate metabolism

1. fatty-acyl-ACP hydrolase, EC 3.1.2.14
   ocdca + ACP → H2O + Octadecanoyl-ACP  (cytosol)
2. FabH, EC 2.3.1.180
   CoA + CO2 + Acetoacetyl-ACP → Acetyl-CoA + Malonyl-acyl-carrierprotein-  (cytosol)
Subsystem: Fatty acid biosynthesis

1. 4-methyl-2-oxopentanoate:NAD+ oxidoreductase (CoA-mehtylpropanoylating), EC 1.2.1.25
   NAD + CoA + 4MOP → NADH + CO2 + Isovaleryl-CoA  (cytosol)
Subsystem: L-leucine degradation I

1. UDP-N-acetyl-D-glucosamine:undecaprenyl-phosphate N-acetyl-D-glucosamine phosphotransferase, EC 2.7.8.33
   UDP-N-acetylglucosamine + Undecaprenylphosphate → UMP + Undecaprenyl diphospho N-acetyl-glucosamine  (cytosol)
Subsystem: enterobacterial common antigen biosynthesis

1. S-adenosyl-L-methionine:sarcosine N-methyltransferase, EC 2.1.1.-, 2.1.1.156, 2.1.1.157
   S-Adenosyl-homocysteine + H+ + Dimethylglycine → S-Adenosyl-L-methionine + Sarcosine  (cytosol)
Subsystem: glycine betaine biosynthesis IV (from glycine)

1. L-homocysteine hydrogen-sulfide-lyase (deaminating; 2-oxobutanoate-forming), EC 4.4.1.2
   H2O + Homocysteine → NH3 + H+ + 2-Oxobutyrate + H2S  (cytosol)
Subsystem: Sulfur metabolism

1. (S)-3-methyl-2-oxopentanoate:NAD+ 2-oxidoreductase (CoA-methylbutanoylating), EC 1.2.1.-, 1.2.1.25
   NAD + CoA + 3MOP → NADH + CO2 + 2-Methylbutyryl-CoA  (cytosol)
Subsystem: L-isoleucine degradation I